One subsystem of KBase model GCF_000143145.1, a genome-scale metabolic model of Hyphomicrobium denitrificans ATCC 51888: 3 reactions and 3 genes.
The model file names no subsystems; reactions are grouped by the subsystem or pathway that their identifiers have in BiGG, VMH, KEGG or MetaCyc, so a group may be only a fragment of its pathway.

1. AMP,sulfite:thioredoxin-disulfide oxidoreductase(adenosine-5'-phosphosulfate-forming), EC 1.8.4.10
   APS + trdrd => AMP + H+ + Sulfite + trdox  (cytosol)
   Genes: HDEN_RS05175

2. hydrogen-sulfide:NADP+ oxidoreductase, EC 1.8.1.2, 1.8.2.2
   3 H2O + 3 NADP + H2S <=> 3 NADPH + 3 H+ + Sulfite  (cytosol)
   Genes: HDEN_RS07355 and HDEN_RS07360

3. adenosine 3',5'-bisphosphate,sulfite:oxidized-thioredoxin oxidoreductase (3'-phosphoadenosine-5'-phosphosulfate -forming), EC 1.8.4.8
   3-phosphoadenylylsulfate + trdrd => Adenosine 3-5-bisphosphate + H+ + Sulfite + trdox  (cytosol)
   Genes: HDEN_RS05175

Subsystem: Sulfur metabolism